One subsystem of GCA_014931415.1 (dienerlab/2026_strain_course), a genome-scale metabolic model of an organism or community that the file does not name: 3 reactions and 1 gene.

1. L-Glutamate:ammonia ligase (ADP-forming), EC 6.3.1.2
   NH3 + ATP + L-Glutamate => Phosphate + H+ + ADP + L-Glutamine  (cytosol)
   Genes: CP063121_1_249

2. glutamine synthetase, putative, EC 6.3.1.2
   NH3 + ATP + Undecaprenyl-diphospho-N-acetylmuramoyl-(N-acetylglucosamine)-L-alanyl-D-glutamyl-L-lysyl-D-alanyl-D-alanine => Phosphate + H+ + ADP + Undecaprenyl-diphospho-N-acetylmuramoyl-(N-acetylglucosamine)-L-alanyl-D-glutaminyl-L-lysyl-D-alanyl-D-alanine  (cytosol)
   Genes: CP063121_1_249

3. glutamine synthetase, putative, EC 6.3.1.2
   NH3 + ATP + Undecaprenyl-diphospho-N-acetylmuramoyl--N-acetylglucosamine-L-ala-D-glu-meso-2-6-diaminopimeloyl-D-ala-D-ala => Phosphate + H+ + ADP + Undecaprenyl-diphospho-N-acetylmuramoyl-(N-acetylglucosamine)-L-alanyl-D-glutaminyl-meso-2,6-diaminopimeloyl-D-alanyl-D-alanine  (cytosol)
   Genes: CP063121_1_249

Subsystem: L-glutamine biosynthesis I